Cardiolipin Biosynthesis CL(18:4(6Z,9Z,12Z,15Z)/20:5(5Z,8Z,11Z,14Z,17Z)/18:1(9Z)/20:3(11Z,14Z,17Z)) (SMP0660881)

Organism: Rattus norvegicus
Category: Metabolite Pathway / Metabolic

Description:
Cardiolipin (CL) is an important component of the inner mitochondrial membrane where it constitutes about 20% of the total lipid composition. It is essential for the optimal function of numerous enzymes that are involved in mitochondrial energy metabolism (Wikipedia). Cardiolipin biosynthesis occurs mainly in the mitochondria, but there also exists an alternative synthesis route for CDP-diacylglycerol that takes place in the endoplasmic reticulum. This second route may supplement this pathway. All membrane-localized enzymes are coloured dark green in the image. First, dihydroxyacetone phosphate (or glycerone phosphate) from glycolysis is used by the cytosolic enzyme glycerol-3-phosphate dehydrogenase [NAD(+)] to synthesize sn-glycerol 3-phosphate. Second, the mitochondrial outer membrane enzyme glycerol-3-phosphate acyltransferase esterifies an acyl-group to the sn-1 position of sn-glycerol 3-phosphate to form 1-acyl-sn-glycerol 3-phosphate (lysophosphatidic acid or LPA). Third, the enzyme 1-acyl-sn-glycerol-3-phosphate acyltransferase converts LPA into phosphatidic acid (PA or 1,2-diacyl-sn-glycerol 3-phosphate) by esterifying an acyl-group to the sn-2 position of the glycerol backbone. PA is then transferred to the inner mitochondrial membrane to continue cardiolipin synthesis. Fourth, magnesium-dependent phosphatidate cytidylyltransferase catalyzes the conversion of PA into CDP-diacylglycerol. Fifth, CDP-diacylglycerol--glycerol-3-phosphate 3-phosphatidyltransferase synthesizes phosphatidylglycerophosphate (PGP). Sixth, phosphatidylglycerophosphatase and protein-tyrosine phosphatase dephosphorylates PGP to form phosphatidylglycerol (PG). Last, cardiolipin synthase catalyzes the synthesis of cardiolipin by transferring a phosphatidyl group from a second CDP-diacylglycerol to PG. It requires a divalent metal cation cofactor.

References:
PMID 15057822, PMID 22673903, PMID 15489334, PMID 15632090